Gonzalez2010_N_pharaonis_metabolism (ankueken/network_reduction_by_balanced_complexes): One carbon pool by folate
Organism: an organism or community that the file does not name
9 reactions.
The model file names no subsystems; reactions are grouped by the subsystem or pathway that their identifiers have in BiGG, VMH, KEGG or MetaCyc, so a group may be only a fragment of its pathway.

- 5-Formyltetrahydrofolate + ATP => ADP + Orthophosphate + 5,10-Methenyltetrahydrofolate in the intracellular. 6.3.3.2, no gene assigned.
- H2O + 5,10-Methenyltetrahydrofolate => 5-Formyltetrahydrofolate + H+ in the intracellular. 2.1.2.10, no gene assigned.
- H2O + 5,10-Methenyltetrahydrofolate => 10-Formyltetrahydrofolate + H+ in the intracellular. 3.5.4.9, no gene assigned.
- 10-Formyltetrahydrofolate + H+ => H2O + 5,10-Methenyltetrahydrofolate in the intracellular. 3.5.4.9, no gene assigned.
- NADPH + 5,10-Methenyltetrahydrofolate => NADP+ + 5,10-Methylenetetrahydrofolate in the intracellular. 1.5.1.5, no gene assigned.
- NADP+ + 5,10-Methylenetetrahydrofolate => NADPH + 5,10-Methenyltetrahydrofolate in the intracellular. 1.5.1.5, no gene assigned.
- Dihydrofolate + NADPH + H+ => Tetrahydrofolate + NADP+ in the intracellular. 5,6,7,8-Tetrahydrofolate:NADP+ oxidoreductase, no gene assigned.
- Dihydrofolate + NADP+ => Folate + NADPH + H+ in the intracellular. Dihydrofolate:NADP+ oxidoreductase, no gene assigned.
- Folate + NADPH + H+ => Dihydrofolate + NADP+ in the intracellular. Dihydrofolate:NADP+ oxidoreductase, no gene assigned.